Organism: Bos taurus
Category: Metabolic

Summary:
A triglyceride (TG, triacylglycerol, TAG, or triacylglyceride) is an ester derived from glycerol and three fatty acids. Triglycerides are the main constituents of body fat in humans and other animals, as well as vegetable fat. They are also present in the blood to enable the bidirectional transference of adipose fat and blood glucose from the liver, and are a major component of human skin oils (Wikipedia). De novo biosynthesis of triglycerides is also known as the phosphatidic acid pathway, and it is mainly associated with the liver and adipose tissue. All membrane-localized enzymes are coloured dark green in the image. First, dihydroxyacetone phosphate (or glycerone phosphate) from glycolysis is used by the cytosolic enzyme glycerol-3-phosphate dehydrogenase [NAD(+)] to synthesize sn-glycerol 3-phosphate. Second, the mitochondrial outer membrane enzyme glycerol-3-phosphate acyltransferase esterifies an acyl-group to the sn-1 position of sn-glycerol 3-phosphate to form 1-acyl-sn-glycerol 3-phosphate (lysophosphatidic acid or LPA). The next three steps are localized to the endoplasmic reticulum membrane. The enzyme 1-acyl-sn-glycerol-3-phosphate acyltransferase converts LPA into phosphatidic acid (1,2-diacyl-sn-glycerol 3-phosphate) by esterifying an acyl-group to the sn-2 position of the glycerol backbone. Next, magnesium-dependent phosphatidate phosphatase catalyzes the conversion of phosphatidic acid into diacylglycerol. Last, the enzyme diacylglycerol O-acyltransferase synthesizes triacylglycerol from diacylglycerol and a fatty acyl-CoA.

Proteins:
Glycerol-3-phosphate dehydrogenase [NAD(+)], cytoplasmic (GPD1, Q5EA88); Dihydroxyacetone phosphate acyltransferase (GNPAT, A4IF87); Lipin 1 (LPIN1, E1BPE8); Diacylglycerol O-acyltransferase 1 (DGAT1, Q8MK44); 1-acyl-sn-glycerol-3-phosphate acyltransferase alpha (AGPAT1, Q95JH2)

Metabolites:
Coenzyme A; DG(i-22:0/i-22:0/0:0); Dihydroxyacetone phosphate; Glycerol 3-phosphate; Hydrogen Ion; Isodocosanoyl-CoA; LPA(i-22:0/0:0); NAD; NADH; PA(i-22:0/i-22:0); Phosphate; Stearoyl-CoA; TG(i-22:0/i-22:0/18:0); Water

Reactions:
1. NADH + Dihydroxyacetone phosphate + Hydrogen Ion => NAD + Glycerol 3-phosphate; enzyme: Glycerol-3-phosphate dehydrogenase [NAD(+)], cytoplasmic (GPD1)
2. Isodocosanoyl-CoA + Glycerol 3-phosphate => Coenzyme A + LPA(i-22:0/0:0); enzyme: Dihydroxyacetone phosphate acyltransferase (GNPAT)
3. Transport: LPA(i-22:0/0:0) [Mitochondrial Outer Membrane] => LPA(i-22:0/0:0) [Endoplasmic Reticulum Membrane]
4. LPA(i-22:0/0:0) + Isodocosanoyl-CoA => Coenzyme A + PA(i-22:0/i-22:0); enzyme: 1-acyl-sn-glycerol-3-phosphate acyltransferase alpha (AGPAT1)
5. Water + PA(i-22:0/i-22:0) => DG(i-22:0/i-22:0/0:0) + Phosphate; enzyme: Lipin 1 (LPIN1)
6. DG(i-22:0/i-22:0/0:0) + Stearoyl-CoA => Coenzyme A + TG(i-22:0/i-22:0/18:0); enzyme: Diacylglycerol O-acyltransferase 1 (DGAT1)

Linked pathways:
Glycolysis via Dihydroxyacetone phosphate

Pathway: De Novo Triacylglycerol Biosynthesis TG(i-22:0/i-22:0/18:0) (SMP0111662, PW112705)